Lipopolysaccharide biosynthesis in Pseudoalteromonas translucida KMM 520
Subsystem of KBase model GCF_001465295.1, a genome-scale metabolic model of Pseudoalteromonas translucida KMM 520. It holds 18 reactions and 11 genes.
The model file names no subsystems; reactions are grouped by the subsystem or pathway that their identifiers have in BiGG, VMH, KEGG or MetaCyc, so a group may be only a fragment of its pathway.

- H2O + Phosphoenolpyruvate + D-Arabinose5-phosphate → Phosphate + 3-Deoxy-D-manno-octulosonate8-phosphate in the cytosol. phosphoenolpyruvate:D-arabinose-5-phosphate C-(1-carboxyvinyl)transferase (phosphate-hydrolysing, 2-carboxy-2-oxoethyl-forming) (EC 2.5.1.55, 4.1.2.16), encoded by PTRA_RS05375. KEGG R03254.
- H2O + 3-Deoxy-D-manno-octulosonate8-phosphate → Phosphate + KDO in the cytosol. 3-Deoxy-D-manno-octulosonate-8-phosphate 8-phosphohydrolase (EC 3.1.3.45), encoded by PTRA_RS13350. KEGG R03350.
- CTP + KDO → PPi + H+ + CMP-KDO in the cytosol. CTP:3-deoxy-D-manno-octulosonate cytidylyltransferase (EC 2.7.7.38), encoded by PTRA_RS08790. KEGG R03351.
- CMP-KDO + Lipid IV(A) → CMP + H+ + KDO-lipid IV(A) in the cytosol. CMP-3-deoxy-D-manno-oct-2-ulosonate:lipid IVA 3-deoxy-D-manno-oct-2-ulosonate transferase (EC 2.4.99.12), no gene assigned. KEGG R04658.
- CMP-KDO + KDO-lipid IV(A) → CMP + H+ + kdo2-lipid iva in the cytosol. CMP-3-deoxy-D-manno-oct-2-ulosonate:(KDO)-lipid IVA 3-deoxy-D-manno-oct-2-ulosonate transferase (EC 2.4.99.13), no gene assigned. KEGG R06285.
- kdo2-lipid iva + Dodecanoyl-ACP → Lauroyl-KDO2-lipid IV(A) + ACP in the cytosol. Endotoxin Synthesis (lauroyl transferase) (EC 2.3.1.-, 2.3.1.241), encoded by PTRA_RS13575. KEGG R05146.
- Lauroyl-KDO2-lipid IV(A) + Myristoyl-ACP → kdo2-lipid a + ACP in the cytosol. Endotoxin Synthesis (myristoyl transferase) (EC 2.3.1.-), no gene assigned. KEGG R05075.
- UDP-N-acetylglucosamine + H+ + HMA → UDP-3-O-(beta-hydroxymyristoyl)-N-acetylglucosamine + ACP in the cytosol. (R)-3-Hydroxytetradecanoly-[acyl-carrier-protein]:UDP-N-acetyl-glucosamine 3-O-(3-hydroxytetradecanoyl)transferase (EC 2.3.1.129), encoded by PTRA_RS10850. KEGG R04567.
- H2O + UDP-3-O-(beta-hydroxymyristoyl)-N-acetylglucosamine ⇌ Acetate + UDP-3-O-(beta-hydroxymyristoyl)-D-glucosamine in the cytosol. UDP-3-O-[(3R)-3-hydroxymyristoyl]-N-acetylglucosamine amidohydrolase (EC 3.5.1.108), encoded by PTRA_RS13110. KEGG R04587.
- UDP-3-O-(beta-hydroxymyristoyl)-D-glucosamine + HMA → UDP-2,3-bis(3-hydroxytetradecanoyl)glucosamine + ACP in the cytosol. (3R)-3-hydroxymyristoyl-[acyl-carrier protein]:UDP-3-O-[(3R)-3-hydroxymyristoyl]-alpha-D-glucosamine N-acetyltransferase (EC 2.3.1.191), encoded by PTRA_RS10860. KEGG R04550.
- UDP-2,3-bis(3-hydroxytetradecanoyl)glucosamine + Lipid X ⇌ UDP + Lipid A disaccharide in the cytosol. UDP-2,3-bis(3-hydroxytetradecanoyl)glucosamine:2,3-bis-(3-hydroxytetradecanoyl)-alpha-D-glucosaminyl-1-phosphate 2,3-bis(3-hydroxytetradecanoyl)-glucosaminyltransferase (EC 2.4.1.182), encoded by PTRA_RS10815. KEGG R04606.
- ATP + Lipid A disaccharide ⇌ ADP + H+ + Lipid IV(A) in the cytosol. ATP:2,3,2',3'-tetrakis(3-hydroxytetradecanoyl)-D-glucosaminyl-beta-D-1,6-glucosaminyl-alpha-phosphate 4-O'-phosphotransferase (EC 2.7.1.130), encoded by PTRA_RS08800. KEGG R04657.
- H2O + UDP-2,3-bis(3-hydroxytetradecanoyl)glucosamine → 2 H+ + UMP + Lipid X in the cytosol. UDP-2,3-bis[(3R)-3-hydroxymyristoyl]-alpha-D-glucosamine 2,3-bis[(3R)-3-hydroxymyristoyl]-beta-D-glucosaminyl 1-phosphate phosphohydrolase (EC 3.6.1.54), encoded by PTRA_RS11075. KEGG R04549.
- Sedoheptulose7-phosphate → D-Glycero-D-manno-heptose7-phosphate in the cytosol. D-glycero-beta-D-manno-heptose-7-phosphate aldose-ketose-isomerase (EC 5.3.1.28), no gene assigned. KEGG R09768.
- ATP + D-Glycero-D-manno-heptose7-phosphate → ADP + H+ + D-Glycero-D-manno-heptose1-7-bisphosphate in the cytosol. ATP:D-glycero-beta-D-manno-heptose 7-phosphate 1-phosphotransferase (EC 2.7.1.167), no gene assigned. KEGG R05646.
- H2O + D-Glycero-D-manno-heptose1-7-bisphosphate → Phosphate + D-Glycero-D-manno-heptose1-phosphate in the cytosol. D-glycero-beta-D-manno-heptose 1,7-bisphosphate 7-phosphohydrolase (EC 3.1.3.82), encoded by PTRA_RS12200. KEGG R05647.
- ATP + D-Glycero-D-manno-heptose1-phosphate → PPi + ADP-D-glycero-D-manno-heptose in the cytosol. ATP:D-glycero-beta-D-manno-heptose 1-phosphate adenylyltransferase (EC 2.7.7.70), no gene assigned. KEGG R05644.
- ADP-D-glycero-D-manno-heptose → ADP-L-glycero-D-manno-heptose in the cytosol. ADP-D-glycero-D-manno-heptose 6-epimerase (EC 5.1.3.20), no gene assigned. KEGG R05176.